One subsystem of AGORA2 Streptococcus mitis bv 2 str SK95, a genome-scale metabolic model of Streptococcus mitis bv 2 str SK95, version 2.01: 11 reactions and 17 genes.

1. 3-deoxy-D-arabino-heptulosonate 7-phosphate synthetase, EC 4.1.2.15
   D-Erythrose 4-phosphate + H2O + Phosphoenolpyruvate => 2-Dehydro-3-deoxy-D-arabino-heptonate 7-phosphate + phosphate  (cytosol)
   Genes: (HMPREF9965_RS06670 or HMPREF9965_RS06665) and unknown genes
   MetaNetX MNXR1486

2. 3-dehydroquinate synthase, EC 4.2.3.4
   2-Dehydro-3-deoxy-D-arabino-heptonate 7-phosphate => 3-Dehydroquinate + phosphate  (cytosol)
   Genes: HMPREF9965_RS05730 or WP_000702182.1
   MetaNetX MNXR1594

3. 3-dehydroquinate dehydratase, irreversible, EC 4.2.1.10
   3-Dehydroquinate => 3-Dehydroshikimate + H2O  (cytosol)
   Genes: HMPREF9965_RS05740
   MetaNetX MNXR55233

4. shikimate dehydrogenase, EC 1.1.1.25
   3-Dehydroshikimate + H+ + NADPH <=> NADP+ + Shikimate  (cytosol)
   Genes: HMPREF9965_RS05735 or WP_000762497.1
   MetaNetX MNXR55917

5. shikimate kinase, EC 2.7.1.71
   ATP + Shikimate => ADP + H+ + Shikimate 5-phosphate  (cytosol)
   Genes: HMPREF9965_RS05705 or WP_001151397.1
   MetaNetX MNXR4842

6. 3-phosphoshikimate 1-carboxyvinyltransferase, EC 2.5.1.19
   Phosphoenolpyruvate + Shikimate 5-phosphate <=> 5-O-(1-Carboxyvinyl)-3-phosphoshikimate + phosphate  (cytosol)
   Genes: HMPREF9965_RS05710
   MetaNetX MNXR4464

7. chorismate synthase, EC 4.2.3.5
   5-O-(1-Carboxyvinyl)-3-phosphoshikimate => chorismate + phosphate  (cytosol)
   Genes: HMPREF9965_RS05725 or WP_001269885.1
   MetaNetX MNXR1160

8. L-arogenate:2-oxoglutarate aminotransferase, EC 2.6.1.57
   L-Arogenate + Oxaloacetate <=> L-aspartate + Prephenate  (cytosol)
   Genes: HMPREF9965_RS10320
   MetaNetX MNXR8691

9. prephenate dehydratase, EC 4.2.1.51
   H+ + Prephenate => CO2 + H2O + keto-phenylpyruvate  (cytosol)
   Genes: HMPREF9965_RS05700 or WP_000686429.1
   MetaNetX MNXR4404

10. Phenylalanine Transaminase, EC 2.6.1.1, 2.6.1.42, 2.6.1.5, 2.6.1.57, 2.6.1.58, 2.6.1.9
   2-Oxoglutarate + L-phenylalanine <=> L-glutamate + keto-phenylpyruvate  (cytosol)
   Genes: HMPREF9965_RS10320
   Rhea 25155; KEGG R00694; MetaNetX MNXR102631

11. L-Phenylalanine Carboxy-Lyase, EC 4.1.1.28, 4.1.1.53
   H+ + L-phenylalanine => CO2 + 2-phenylethanamine  (cytosol)
   Genes: HMPREF9965_RS04170 or WP_000058159.1
   Rhea 19720; KEGG R00699; MetaNetX MNXR102650

Subsystem: Phenylalanine metabolism